Phenylalanine, tyrosine and tryptophan biosynthesis in Campylobacter jejuni subsp. jejuni NCTC 11168 = ATCC 700819
Subsystem of 192222.6 (emmamglass/ProbioticsAndWomensHealth), a genome-scale metabolic model of Campylobacter jejuni subsp. jejuni NCTC 11168 = ATCC 700819. It holds 18 reactions and 21 genes.
The model file names no subsystems; reactions are grouped by the subsystem or pathway that their identifiers have in BiGG, VMH, KEGG or MetaCyc, so a group may be only a fragment of its pathway.
The model names genes by KEGG entries, such as cje:Cj0716. These are probably homologs, not this organism's own genes.

reaction | equation | compartment | EC | gene rule | PMID
Dahpsyn-Rxn.N | Phosphoenolpyruvate + D-Erythrose4-phosphate + H2O → DAHP + Phosphate | cytosol | 2.5.1.54, 4.1.2.15 | cje:Cj0716 | -
3-Dehydroquinate-Synthase-Rxn.D | DAHP → Phosphate + 5-Dehydroquinate | cytosol | 4.2.3.4 | cje:Cj1008c | -
3-DEHYDROQUINATE-DEHYDRATASE-RXN | 5-Dehydroquinate ⇌ H2O + 3-Dehydroshikimate | cytosol | 4.2.1.10 | cje:Cj0066c | -
Shikimate 5-Dehydrogenase | NADP + Shikimate ⇌ 3-Dehydroshikimate + NADPH + H+ | cytosol | 1.1.1.25, 1.1.1.282 | cje:Cj0405 | -
L-Arogenate hydro-lyase (decarboxylating) | Pretyrosine + H+ → L-Phenylalanine + H2O + CO2 | cytosol | 4.2.1.51, 4.2.1.91 | mgry:MSR1_10190 or pub:SAR11_1068 or cje:Cj0316 or peg:E5R92_00700 or ror:RORB6_24320 | -
ATP:shikimate 3-phosphotransferase | Shikimate + ATP ⇌ 3-phosphoshikimate + ADP + H+ | cytosol | 2.7.1.71 | cje:Cj0387 | -
3-Phosphoshikimate 1-Carboxyvinyltransferase | Phosphoenolpyruvate + 3-phosphoshikimate → Phosphate + 5-O--1-Carboxyvinyl-3-phosphoshikimate | cytosol | 2.5.1.19 | cje:Cj0895c | -
Chorismate Synthase | 5-O--1-Carboxyvinyl-3-phosphoshikimate → Phosphate + Chorismate | cytosol | 4.2.3.5 | cje:Cj1634c | -
ANS | Chorismate + L-Glutamine → Pyruvate + L-Glutamate + H+ + Anthranilate | cytosol | 4.1.3.27 | cje:Cj0345 or cje:Cj0346 or fgu:SD28_04440 | -
ANPRT | Anthranilate + PRPP → N-5-phosphoribosyl-anthranilate + PPi + H+ | cytosol | 2.4.2.18 | daa:AKL17_1428 or cje:Cj0346 | -
Pra Isomerase | N-5-phosphoribosyl-anthranilate ⇌ 1-(2-carboxyphenylamino)-1-deoxyribulose 5-phosphate | cytosol | 5.3.1.24 | cje:Cj0347 | -
1-(2-Carboxyphenylamino)-1-deoxy-D-ribulose-5-phosphate | 1-(2-carboxyphenylamino)-1-deoxyribulose 5-phosphate + H+ → H2O + CO2 + Indoleglycerol phosphate | cytosol | 4.1.1.48 | cje:Cj0498 | -
(1S,2R)-1-C-(Indol-3-Yl)Glycerol 3-Phosphate D-Glyceraldehyde-3-Phosphate-Lyase | Indoleglycerol phosphate ⇌ indol + Glyceraldehyde3-phosphate | cytosol | 4.1.2.8, 4.2.1.20 | cje:Cj0349 or cje:Cj0348 | -
L-Serine hydro-lyase (adding indoleglycerol-phosphate) | L-Serine + indol → L-Tryptophan + H2O | cytosol | 4.2.1.122, 4.2.1.20 | cje:Cj0349 or cje:Cj0348 | -
Chorismate Pyruvate-Lyase (Amino-Accepting; Anthranilate-Forming) | NH3 + Chorismate → H2O + Pyruvate + H+ + Anthranilate | cytosol | 4.1.3.27 | cje:Cj0345 or cje:Cj0346 or fgu:SD28_04440 | -
Chorismate Mutase | Chorismate → Prephenate | cytosol | 5.4.99.5 | cje:Cj0316 | -
Prephenate Dehydratase | Prephenate + H+ → Phenylpyruvate + H2O + CO2 | cytosol | 4.2.1.51, 4.2.1.91 | mgry:MSR1_10190 or pub:SAR11_1068 or cje:Cj0316 or peg:E5R92_00700 or ror:RORB6_24320 | -
Prephenate Dehydrogenase | NAD + Prephenate → NADH + CO2 + p-hydroxyphenylpyruvate | cytosol | 1.3.1.12 | cje:Cj0130 | -

Genes: cje:Cj0716, mgry:MSR1_10190, pub:SAR11_1068, cje:Cj0316, peg:E5R92_00700, ror:RORB6_24320, daa:AKL17_1428, cje:Cj0346, cje:Cj0387, cje:Cj0405, cje:Cj0349, cje:Cj0348, cje:Cj0345, fgu:SD28_04440, cje:Cj0066c, cje:Cj1634c, cje:Cj0130, cje:Cj0498, cje:Cj0895c, cje:Cj0347, cje:Cj1008c